544645.0 (lanl/friendlyNets): Fructose and mannose metabolism
Organism: Butyricimonas virosa
8 reactions and 7 genes.
The model file names no subsystems; reactions are grouped by the subsystem or pathway that their identifiers have in BiGG, VMH, KEGG or MetaCyc, so a group may be only a fragment of its pathway.

- L-Fuculose1-phosphate <=> L-Lactaldehyde + Glycerone-phosphate in the cytosol. L-Fuculose-1-phosphate lactaldehyde-lyase (EC 4.1.2.17), encoded by QRO50799.1.
- D-fructose-1-phosphate <=> D-Glyceraldehyde + Glycerone-phosphate in the cytosol. D-Fructose 1-phosphate D-glyceraldehyde-3-phosphate-lyase (EC 4.1.2.13), encoded by QRO51006.1.
- GDP-L-fucose + NADP <=> NADPH + H+ + GDP-4-dehydro-D-rhamnose in the cytosol. GDP-L-fucose:NADP+ 4-oxidoreductase (3,5-epimerizing) (EC 1.1.1.271), encoded by QRO50477.1.
- D-mannose-6-phosphate <=> D-Mannose1-phosphate in the cytosol. D-Mannose 6-phosphate 1,6-phosphomutase (EC 5.4.2.8), encoded by QRO48337.1.
- GTP + D-Mannose1-phosphate => PPi + GDP-mannose in the cytosol. GTP:alpha-D-mannose-1-phosphate guanylyltransferase (EC 2.7.7.13), encoded by QRO50473.1 or QRO50084.1.
- GDP-mannose => H2O + GDP-4-dehydro-D-rhamnose in the cytosol. GDP-mannose 4,6-hydro-lyase (GDP-4-dehydro-6-deoxy-D-mannose-forming) (EC 4.2.1.47), encoded by QRO50478.1.
- GDP + D-Mannose1-phosphate => Phosphate + GDP-mannose in the cytosol. GDP:D-mannose-1-phosphate guanylyltransferase (EC 2.7.7.22), encoded by QRO50473.1 or QRO50084.1.
- D-mannose-6-phosphate => 6-O-phosphonato-beta-D-fructofuranose in the cytosol. D-mannose-6-phosphate aldose-ketose-isomerase (EC 5.3.1.8), no gene assigned.

Genes: QRO50478.1, QRO50473.1, QRO50084.1, QRO50799.1, QRO51006.1, QRO50477.1, QRO48337.1